Lysine degradation in [Clostridium] saccharolyticum WM1
Subsystem of . (ModelSEED/MicrobiomeNotebooks), a genome-scale metabolic model of [Clostridium] saccharolyticum WM1. It holds 3 reactions and 2 genes.
The model file names no subsystems; reactions are grouped by the subsystem or pathway that their identifiers have in BiGG, VMH, KEGG or MetaCyc, so a group may be only a fragment of its pathway.

reaction | equation | compartment | EC | gene rule | PMID
rxn00322_c0: L-lysine carboxy-lyase (cadaverine-forming) | L-Lysine + H+ => CO2 + Cadaverine | cytosol | 4.1.1.18 | CNGHJF_00145 | -
rxn01662_c0: N6-(L-1,3-Dicarboxypropyl)-L-lysine:NAD+ oxidoreductase | H2O + NAD + Saccharopine <=> NADH + L-Glutamate + H+ + 2-Aminoadipate 6-semialdehyde | cytosol | 1.5.1.9 | CNGHJF_02000 | -
rxn02916_c0: 6-Amino-2-oxohexanoate cyclation | 2-Oxo-6-aminocaproate => H2O + H+ + delta1-Piperideine-2-carboxylate | cytosol | - | - | -

Genes: CNGHJF_00145, CNGHJF_02000